A KEGG organism pathway
Organism: Bacillus anthracis SVA11 (Prokaryotes > Bacteria > Bacilli > Bacillus)
The steps and any description are KEGG's general ones. This genome's genes are matched to them by orthology.

Reaction sequence 1
1. L-Serine => O-Acetyl-L-serine. L-Serine + Acetyl-CoA <=> O-Acetyl-L-serine + CoA (R00586, EC 2.3.1.30). Catalysed by serine O-acetyltransferase: BAPAT_0086.
2. O-Acetyl-L-serine + Hydrogen sulfide => L-Cysteine. O-Acetyl-L-serine + Hydrogen sulfide <=> L-Cysteine + Acetate (R00897, EC 2.5.1.47). Catalysed by cysteine synthase: BAPAT_0065, BAPAT_1746.

Reaction sequence 2
1. Sulfate <=> Adenylyl sulfate. ATP + Sulfate <=> Diphosphate + Adenylyl sulfate (R00529, EC 2.7.7.4). Catalysed by sulfate adenylyltransferase: BAPAT_1359.
2. Adenylyl sulfate => 3'-Phosphoadenylyl sulfate. ATP + Adenylyl sulfate <=> ADP + 3'-Phosphoadenylyl sulfate (R00509, EC 2.7.1.25). Catalysed by adenylylsulfate kinase: BAPAT_1360.
3. 3'-Phosphoadenylyl sulfate => Sulfite. Thioredoxin + 3'-Phosphoadenylyl sulfate <=> Thioredoxin disulfide + Sulfite + Adenosine 3',5'-bisphosphate (R02021, EC 1.8.4.8). Catalysed by phosphoadenosine phosphosulfate reductase: BAPAT_1358.
4. Sulfite <=> Hydrogen sulfide. Hydrogen sulfide + 3 NADP+ + 3 H2O <=> Sulfite + 3 NADPH + 3 H+ (R00858, EC 1.8.1.2). Catalysed by sulfite reductase (NADPH) flavoprotein alpha-component: BAPAT_4805.

Further reactions
- 3'-Phosphoadenylyl sulfate => Adenylyl sulfate. 3'-Phosphoadenylyl sulfate + H2O <=> Adenylyl sulfate + Orthophosphate (R00508, EC 3.1.3.7). Catalysed by bifunctional oligoribonuclease and PAP phosphatase NrnA: BAPAT_4653.
- O-Succinyl-L-homoserine + Hydrogen sulfide => Succinate + L-Homocysteine. O-Succinyl-L-homoserine + Hydrogen sulfide <=> L-Homocysteine + Succinate (R01288, EC 2.5.1.48). Catalysed by cystathionine gamma-synthase: BAPAT_4298.
- L-Homocysteine => Hydrogen sulfide. L-Homocysteine + H2O <=> Hydrogen sulfide + Ammonia + 2-Oxobutanoate (R01283, EC 4.4.1.2). Catalysed by cystathionine gamma-lyase / homocysteine desulfhydrase: BAPAT_4415.
- Thiosulfate => Sulfite. Thiosulfate + Cyanide ion <=> Sulfite + Thiocyanate (R01931, EC 2.8.1.1). Catalysed by thiosulfate/3-mercaptopyruvate sulfurtransferase: BAPAT_1513.
- L-Homoserine => O-Succinyl-L-homoserine. Succinyl-CoA + L-Homoserine <=> CoA + O-Succinyl-L-homoserine (R01777, EC 2.3.1.46). Catalysed by homoserine O-acetyltransferase/O-succinyltransferase: BAPAT_4780; homoserine O-succinyltransferase/O-acetyltransferase: BAPAT_5421.
- Alkanesulfonate => Sulfite. Alkanesulfonate + Reduced FMN + Oxygen <=> Aldehyde + FMN + Sulfite + H2O (R07210, EC 1.14.14.5). Catalysed by alkanesulfonate monooxygenase: BAPAT_2798.
- Methanesulfonic acid => Sulfite. Methanesulfonic acid + Reduced FMN + Oxygen <=> FMN + Sulfite + H2O + Formaldehyde (R10206, EC 1.14.14.34, 1.14.14.5). Catalysed by alkanesulfonate monooxygenase: BAPAT_2798.

Other genes on the map
- BAPAT_2800: Sulfonate ABC transporter, sulfonate-binding protein [K15553]
- BAPAT_2799: ABC transporter permease [K15554]
- BAPAT_2801: Aliphatic sulfonates import ATP-binding protein ssuB [K15555; EC 7.6.2.14]

This pathway is Sulfur metabolism - Bacillus anthracis SVA11.
KEGG pathway bans00920
Class: Metabolism > Energy metabolism

Sulfur is an essential element for life and the metabolism of organic sulfur compounds plays an important role in the global sulfur cycle. Sulfur occurs in various oxidation states ranging from +6 in sulfate to -2 in sulfide (H2S). Sulfate reduction can occur in both an energy consuming assimilatory pathway and an energy producing dissimilatory pathway. The assimilatory pathway, which is found in a wide range of organisms, produces reduced sulfur compounds for the biosynthesis of S-containing amino acids and does not lead to direct excretion of sulfide. In the dissimilatory pathway, which is restricted to obligatory anaerobic bacterial and archaeal lineages, sulfate (or sulfur) is the terminal electron acceptor of the respiratory chain producing large quantities of inorganic sulfide. Both pathways start from the activation of sulfate by reaction with ATP to form adenylyl sulfate (APS). In the assimilatory pathway APS is converted to 3'-phosphoadenylyl sulfate (PAPS) and then reduced to sulfite, and sulfite is further reduced to sulfide by the assimilatory sulfite reductase. In the dissimilatory pathway APS is directly reduced to sulfite, and sulfite is further reduced to sulfide by the dissimilatory sulfite reductase. The capacity for oxidation of sulfur is quite widespread among bacteria and archaea, comprising phototrophs and chemolithoautotrophs. The SOX (sulfur-oxidation) system is a well-known sulfur oxidation pathway and is found in both photosynthetic and non-photosynthetic sulfur-oxidizing bacteria. Green sulfur bacteria and purple sulfur bacteria carry out anoxygenic photosynthesis with reduced sulfur compounds such as sulfide and elemental sulfur, as well as thiosulfate (in some species with the SOX system), as the electron donor for photoautotrophic growth. In some chemolithoautotrophic sulfur oxidizers (such as Thiobacillus denitrificans), it has been suggested that dissimilatory sulfur reduction enzymes operate in the reverse direction, forming a sulfur oxidation pathway from sulfite to APS and then to sulfate.

Modules complete in this genome
- Cysteine biosynthesis, serine => cysteine (M00021)
